# Biosynthesis of cofactors - Bdellovibrio bacteriopascens
KEGG pathway bdv01240
Organism: Bdellovibrio bacteriopascens (Prokaryotes > Bacteria > Bdellovibrionota > Bdellovibrio)
Genes are placed on KEGG's reference pathway by orthology. The organism may not use every step.
Only part of this genome's gene assignments is listed here.
Class: Pathway map

Reactions:
- L-Glutamate => L-Glutamyl-tRNA(Glu). tRNA(Glu) + L-Glutamate + ATP <=> L-Glutamyl-tRNA(Glu) + Diphosphate + AMP (R05578, EC 6.1.1.17). Catalysed by glutamyl-tRNA synthetase: gltX (QJS83_14420).
- Malonyl-[acp] methyl ester => 3-Ketoglutaryl-[acp] methyl ester. Malonyl-[acp] methyl ester + Malonyl-[acyl-carrier protein] <=> 3-Ketoglutaryl-[acp] methyl ester + CO2 + Acyl-carrier protein (R10115, EC 2.3.1.179). Catalysed by 3-oxoacyl-[acyl-carrier-protein] synthase II: fabF (QJS83_11245).
- Glutaryl-[acp] methyl ester => 3-Ketopimeloyl-[acp] methyl ester. Glutaryl-[acp] methyl ester + Malonyl-[acyl-carrier protein] <=> 3-Ketopimeloyl-[acp] methyl ester + CO2 + Acyl-carrier protein (R10119, EC 2.3.1.179). Catalysed by 3-oxoacyl-[acyl-carrier-protein] synthase II: fabF.
- GTP => 2,5-Diamino-6-(5-phospho-D-ribosylamino)pyrimidin-4(3H)-one. GTP + 4 H2O <=> Formate + 2,5-Diamino-6-(5-phospho-D-ribosylamino)pyrimidin-4(3H)-one + 2 Orthophosphate (R00425, EC 3.5.4.25). Catalysed by 3,4-dihydroxy 2-butanone 4-phosphate synthase / GTP cyclohydrolase II: ribB (QJS83_04885).
- D-Ribulose 5-phosphate => L-3,4-Dihydroxybutan-2-one 4-phosphate. D-Ribulose 5-phosphate <=> L-3,4-Dihydroxybutan-2-one 4-phosphate + Formate (R07281, EC 4.1.99.12). Catalysed by 3,4-dihydroxy 2-butanone 4-phosphate synthase / GTP cyclohydrolase II: ribB.
- Orotate + 5-Phospho-alpha-D-ribose 1-diphosphate => Orotidine 5'-phosphate. Orotidine 5'-phosphate + Diphosphate <=> Orotate + 5-Phospho-alpha-D-ribose 1-diphosphate (R01870, EC 2.4.2.10). Catalysed by orotate phosphoribosyltransferase: pyrE (QJS83_12660).
- L-Glutamate => gamma-L-Glutamyl-L-cysteine. ATP + L-Glutamate + L-Cysteine <=> ADP + Orthophosphate + gamma-L-Glutamyl-L-cysteine (R00894, EC 6.3.2.2). Catalysed by glutamate---cysteine ligase: gshA (QJS83_02170).
- Enzyme N6-(dihydrolipoyl)lysine <=> Enzyme N6-(lipoyl)lysine. Enzyme N6-(dihydrolipoyl)lysine + NAD+ <=> Enzyme N6-(lipoyl)lysine + NADH + H+ (R07618, EC 1.8.1.4). Catalysed by dihydrolipoyl dehydrogenase: lpdA (QJS83_00285), lpdA (QJS83_06375).
- L-Methionine => S-Adenosyl-L-methionine. Orthophosphate + Diphosphate + S-Adenosyl-L-methionine <=> ATP + L-Methionine + H2O (R00177, EC 2.5.1.6). Catalysed by S-adenosylmethionine synthetase: metK (QJS83_06085).
